Arginine and proline metabolism in Subdoligranulum variabile DSM 15176
Subsystem of . (ModelSEED/MicrobiomeNotebooks), a genome-scale metabolic model of Subdoligranulum variabile DSM 15176. It holds 21 reactions and 23 genes.
The model file names no subsystems; reactions are grouped by the subsystem or pathway that their identifiers have in BiGG, VMH, KEGG or MetaCyc, so a group may be only a fragment of its pathway.

1. N2-Acetyl-L-ornithine:2-oxoglutarate aminotransferase (rxn01637_c0), EC 2.6.1.11
   2-Oxoglutarate + N-Acetylornithine <-> L-Glutamate + 2-Acetamido-5-oxopentanoate  (cytosol)
   Genes: LNLACP_05880 or LNLACP_06905

2. ATP:L-glutamate 5-phosphotransferase (rxn00179_c0), EC 2.7.2.11
   ATP + L-Glutamate -> ADP + L-Glutamyl 5-phosphate  (cytosol)
   Genes: LNLACP_02515

3. L-glutamate-5-semialdehyde:NADP+ 5-oxidoreductase (phosphorylating) (rxn02373_c0), EC 1.2.1.41
   NADPH + H+ + L-Glutamyl 5-phosphate -> NADP + Phosphate + L-Glutamate5-semialdehyde  (cytosol)
   Genes: LNLACP_02520

4. L-glutamate 5-semialdehyde dehydratase (spontaneous) (rxn02374_c0)
   L-Glutamate5-semialdehyde -> H2O + H+ + 1-Pyrroline-5-carboxylate  (cytosol)

5. L-Proline:NADP+ 5-oxidoreductase (rxn00931_c0), EC 1.5.1.2
   NADP + L-Proline <-> NADPH + 2 H+ + 1-Pyrroline-5-carboxylate  (cytosol)
   Genes: LNLACP_02510

6. L-Proline:NAD+ 5-oxidoreductase (rxn00929_c0), EC 1.5.1.2
   NAD + L-Proline <-> NADH + 2 H+ + 1-Pyrroline-5-carboxylate  (cytosol)
   Genes: LNLACP_02510

7. Acetyl-CoA:L-glutamate N-acetyltransferase (rxn00192_c0), EC 2.3.1.1
   Acetyl-CoA + L-Glutamate -> CoA + H+ + N-Acetyl-L-glutamate  (cytosol)
   Genes: LNLACP_05890 or LNLACP_04195 or LNLACP_05080 or LNLACP_06470 or LNLACP_12575 or LNLACP_12985

8. N2-Acetyl-L-ornithine:L-glutamate N-acetyltransferase (rxn01636_c0), EC 2.3.1.35
   L-Glutamate + N-Acetylornithine <-> Ornithine + N-Acetyl-L-glutamate  (cytosol)
   Genes: LNLACP_05890

9. Carbamoyl-phosphate:L-ornithine carbamoyltransferase (rxn01019_c0), EC 2.1.3.3
   Ornithine + Carbamoylphosphate -> Phosphate + H+ + Citrulline  (cytosol)
   Genes: LNLACP_05875 or LNLACP_08605

10. L-ornithine carboxy-lyase (putrescine-forming) (rxn00470_c0), EC 4.1.1.17
   Ornithine + H+ -> CO2 + Putrescine  (cytosol)

11. putrescine:2-oxoglutarate aminotransferase (rxn00856_c0), EC 2.6.1.29, 2.6.1.82
   2-Oxoglutarate + Putrescine <-> L-Glutamate + 4-Aminobutanal  (cytosol)
   Genes: LNLACP_01470

12. N-succinyl-L-glutamate amidohydrolase (rxn00291_c0), EC 3.5.1.96
   H2O + N-Succinyl-L-glutamate <-> L-Glutamate + Succinate  (cytosol)
   Genes: LNLACP_09505 or LNLACP_09510

13. 4-Aminobutyraldehyde:NAD+ oxidoreductase (rxn01459_c0), EC 1.2.1.3
   H2O + NADP + 4-Aminobutanal -> NADPH + 2 H+ + GABA  (cytosol)
   Genes: LNLACP_04925

14. 4-aminobutanal:NAD+ 1-oxidoreductase (rxn01851_c0), EC 1.2.1.-, 1.2.1.19, 1.2.1.3
   H2O + NAD + 4-Aminobutanal -> NADH + 2 H+ + GABA  (cytosol)
   Genes: LNLACP_04925

15. carboxyspermidine:NADP+ oxidoreductase (rxn15947_c0), EC 1.5.1.-, 1.5.1.43
   NADPH + H+ + Putrescine + L-Aspartate4-semialdehyde <-> H2O + NADP + (2S)-2-amino-5-[(3-aminopropyl)amino]pentanoate  (cytosol)
   Genes: LNLACP_06305

16. carboxyspermidine carboxy-lyase (spermidine-forming) (rxn15949_c0), EC 4.1.1.-, 4.1.1.96
   H+ + (2S)-2-amino-5-[(3-aminopropyl)amino]pentanoate -> CO2 + Spermidine  (cytosol)
   Genes: LNLACP_06300

17. ATP:N-acetyl-L-glutamate 5-phosphotransferase (rxn01917_c0), EC 2.7.2.8
   ATP + N-Acetyl-L-glutamate <-> ADP + n-acetylglutamyl-phosphate  (cytosol)
   Genes: LNLACP_05885 or LNLACP_05885

18. N-acetyl-L-glutamate-5-semialdehyde:NADP+ 5-oxidoreductase (phosphrylating) (rxn02465_c0), EC 1.2.1.38
   NADPH + H+ + n-acetylglutamyl-phosphate -> NADP + Phosphate + 2-Acetamido-5-oxopentanoate  (cytosol)
   Genes: LNLACP_05895

19. L-arginine carboxy-lyase (agmatine-forming) (rxn00405_c0), EC 4.1.1.19
   L-Arginine + H+ -> CO2 + Agmatine  (cytosol)
   Genes: LNLACP_06320

20. Agmatine amidinohydrolase (rxn00858_c0), EC 3.5.3.11
   H2O + Agmatine -> Urea + Putrescine  (cytosol)
   Genes: LNLACP_06310

21. rxn05129 (rxn05129_c0)
   Phosphocreatine -> Phosphate + Creatinine  (cytosol)

Genes: LNLACP_02515, LNLACP_05890, LNLACP_04195, LNLACP_05080, LNLACP_06470, LNLACP_12575, LNLACP_12985, LNLACP_05880, LNLACP_06905, LNLACP_01470, LNLACP_06320, LNLACP_05885, LNLACP_02510, LNLACP_06310, LNLACP_09505, LNLACP_09510, LNLACP_04925, LNLACP_02520, LNLACP_05895, LNLACP_05875, LNLACP_08605, LNLACP_06300, LNLACP_06305